One subsystem of AGORA2 Sutterella wadsworthensis HGA0223, a genome-scale metabolic model of Sutterella wadsworthensis HGA0223, version 2.01: 7 reactions and 6 genes.

- Fe2+ + Protoporphyrin → 2 H+ + Protoheme in the cytosol. Ferrochelatase, Cytosol, encoded by HMPREF1476_RS10255.
- L-Glutamate 1-semialdehyde ⇌ 5-Amino-4-oxopentanoate in the cytosol. glutamate-1-semialdehyde aminotransferase (EC 5.4.3.8), encoded by HMPREF1476_RS00290.
- 2 5-Amino-4-oxopentanoate → 2 H2O + H+ + Porphobilinogen in the cytosol. Porphobilinogen Synthase (EC 4.2.1.24), encoded by HMPREF1476_RS12040.
- H2O + 4 Porphobilinogen → Hydroxymethylbilane + 4 Ammonium in the cytosol. Hydroxymethylbilane Synthase (EC 2.5.1.61, 4.3.1.8), encoded by HMPREF1476_RS09830.
- Hydroxymethylbilane → H2O + Uroporphyrinogen III in the cytosol. Uroporphyrinogen-Iii Synthase (EC 4.2.1.75), encoded by HMPREF1476_RS09825.
- 4 H+ + Uroporphyrinogen III → 4 CO2 + Coproporphyrinogen III in the cytosol. Uroporphyrinogen Decarboxylase (Uroporphyrinogen Iii) (EC 4.1.1.37), encoded by HMPREF1476_RS11540.
- UroporphyrinogenI + 4 H+ → 4 CO2 + Coproporphyrinogen I in the cytosol. uroporphyrinogen decarboxylase (uroporphyrinogen I) (EC 4.1.1.37), encoded by HMPREF1476_RS11540.

Genes: HMPREF1476_RS10255, HMPREF1476_RS00290, HMPREF1476_RS09830, HMPREF1476_RS12040, HMPREF1476_RS09825, HMPREF1476_RS11540

Subsystem: Heme synthesis